Transport, Outer Membrane Porin in Escherichia coli (genome 562.13958) (part 2 of 2)
Subsystem of BiGGr 562_13958, a genome-scale metabolic model of Escherichia coli (genome 562.13958). It holds 268 reactions and 9 genes.
The model file names no subsystems; reactions are grouped by the subsystem or pathway that their identifiers have in BiGG, VMH, KEGG or MetaCyc, so a group may be only a fragment of its pathway.

135. N-Acetyl-D-glucosamine transport via diffusion (extracellular to periplasm)
   N-acetyl-D-glucosamine [extracellular space] <=> N-acetyl-D-glucosamine [periplasm]
   Genes: ADJIJLNK_00238 or ADJIJLNK_00977 or ADJIJLNK_01375 or ADJIJLNK_02213

136. L-methionine transport via diffusion (extracellular to periplasm)
   L-methionine [extracellular space] <=> L-methionine [periplasm]
   Genes: ADJIJLNK_00238 or ADJIJLNK_00977 or ADJIJLNK_01375 or ADJIJLNK_02213

137. mannitol transport via diffusion (extracellular to periplasm)
   D-mannitol [extracellular space] <=> D-mannitol [periplasm]
   Genes: ADJIJLNK_01375 or ADJIJLNK_02213 or ADJIJLNK_00238 or ADJIJLNK_00977

138. glucose 6-phosphate transport via diffusion (extracellular to periplasm)
   D-glucopyranose 6-phosphate(2-) [extracellular space] <=> D-glucopyranose 6-phosphate(2-) [periplasm]
   Genes: ADJIJLNK_00238 or ADJIJLNK_00977 or ADJIJLNK_01375 or ADJIJLNK_02213

139. sodium transport via diffusion (extracellular to periplasm)
   sodium(1+) [extracellular space] <=> sodium(1+) [periplasm]
   Genes: ADJIJLNK_00238 or ADJIJLNK_00977 or ADJIJLNK_01375 or ADJIJLNK_02213

140. molybdate transport via diffusion (extracellular to periplasm)
   molybdate [extracellular space] <=> molybdate [periplasm]
   Genes: ADJIJLNK_00238 or ADJIJLNK_00977 or ADJIJLNK_01375 or ADJIJLNK_02213

141. nickel transport via diffusion (extracellular to periplasm)
   nickel(2+) [extracellular space] <=> nickel(2+) [periplasm]
   Genes: ADJIJLNK_00238 or ADJIJLNK_00977 or ADJIJLNK_01375 or ADJIJLNK_02213

142. Nicotinic acid transport via diffusion (extracellular to periplasm)
   nicotinate [extracellular space] <=> nicotinate [periplasm]
   Genes: ADJIJLNK_00238 or ADJIJLNK_00977 or ADJIJLNK_01375 or ADJIJLNK_02213

143. ammonia transport via diffusion (extracellular to periplasm)
   ammonium [extracellular space] <=> ammonium [periplasm]
   Genes: ADJIJLNK_01375 or ADJIJLNK_02213 or ADJIJLNK_00238 or ADJIJLNK_00977

144. hydrogen peroxide transport via diffusion (external)
   hydrogen peroxide [extracellular space] <=> hydrogen peroxide [periplasm]
   Genes: ADJIJLNK_00238 or ADJIJLNK_00977 or ADJIJLNK_01375 or ADJIJLNK_02213

145. adenine transport via diffusion (extracellular to periplasm)
   adenine [extracellular space] <=> adenine [periplasm]
   Genes: ADJIJLNK_00238 or ADJIJLNK_00977 or ADJIJLNK_01375 or ADJIJLNK_02213

146. arsenite transport via diffusion (extracellular to periplasm)
   arsenite(3-) [extracellular space] <=> arsenite(3-) [periplasm]
   Genes: ADJIJLNK_00238 or ADJIJLNK_00977 or ADJIJLNK_01375 or ADJIJLNK_02213

147. agmatine transport via diffusion (extracellular to periplasm)
   agmatinium(2+) [extracellular space] <=> agmatinium(2+) [periplasm]
   Genes: ADJIJLNK_00238 or ADJIJLNK_00977 or ADJIJLNK_01375 or ADJIJLNK_02213

148. L-alanine transport via diffusion (extracellular to periplasm)
   L-alanine [extracellular space] <=> L-alanine [periplasm]
   Genes: ADJIJLNK_00238 or ADJIJLNK_01375 or ADJIJLNK_02213 or ADJIJLNK_00977

149. beta-alanine transport via diffusion (extracellular to periplasm)
   beta-alanine [extracellular space] <=> beta-alanine [periplasm]
   Genes: ADJIJLNK_00238 or ADJIJLNK_00977 or ADJIJLNK_01375 or ADJIJLNK_02213

150. D-Alanine transport via diffusion (extracellular to periplasm)
   D-alanine [extracellular space] <=> D-alanine [periplasm]
   Genes: ADJIJLNK_00238 or ADJIJLNK_00977 or ADJIJLNK_01375 or ADJIJLNK_02213

151. 2-O-alpha-mannosyl-D-glycerate transport via diffusion (extracellular to periplasm)
   2-(alpha-D-mannosyl)-D-glycerate [extracellular space] <=> 2-(alpha-D-mannosyl)-D-glycerate [periplasm]
   Genes: ADJIJLNK_00238 or ADJIJLNK_00977 or ADJIJLNK_01375 or ADJIJLNK_02213

152. AMP transport via diffusion (extracellular to periplasm)
   adenosine 5'-monophosphate(2-) [extracellular space] <=> adenosine 5'-monophosphate(2-) [periplasm]
   Genes: ADJIJLNK_02213 or ADJIJLNK_00238 or ADJIJLNK_00977 or ADJIJLNK_01375

153. D-fructuronate transport via diffusion (extracellular)
   D-fructofuranuronate [extracellular space] <=> D-fructofuranuronate [periplasm]
   Genes: ADJIJLNK_00238 or ADJIJLNK_00977 or ADJIJLNK_01375 or ADJIJLNK_02213

154. L-arabinose transport via diffusion (extracellular to periplasm)
   aldehydo-L-arabinose [extracellular space] <=> aldehydo-L-arabinose [periplasm]
   Genes: ADJIJLNK_00238 or ADJIJLNK_00977 or ADJIJLNK_01375 or ADJIJLNK_02213

155. L-arginine transport via diffusion (extracellular to periplasm)
   L-argininium(1+) [extracellular space] <=> L-argininium(1+) [periplasm]
   Genes: ADJIJLNK_00238 or ADJIJLNK_00977 or ADJIJLNK_01375 or ADJIJLNK_02213

156. L-ascorbate transport via diffusion (extracellular to periplasm)
   L-ascorbic acid [extracellular space] <=> L-ascorbic acid [periplasm]
   Genes: ADJIJLNK_00238 or ADJIJLNK_00977 or ADJIJLNK_01375 or ADJIJLNK_02213

157. D-glycerate transport via diffusion (extracellular to periplasm)
   D-glycerate [extracellular space] <=> D-glycerate [periplasm]
   Genes: ADJIJLNK_00238 or ADJIJLNK_00977 or ADJIJLNK_01375 or ADJIJLNK_02213

158. Butyrate transport via diffusion (extracellular to periplasm)
   butyrate [extracellular space] <=> butyrate [periplasm]
   Genes: ADJIJLNK_00238 or ADJIJLNK_00977 or ADJIJLNK_01375 or ADJIJLNK_02213

159. choline transport via diffusion (extracellular to periplasm)
   choline [extracellular space] <=> choline [periplasm]
   Genes: ADJIJLNK_00238 or ADJIJLNK_00977 or ADJIJLNK_01375 or ADJIJLNK_02213

160. S-methyl-L-methionine transport via diffusion (extracellular to periplasm)
   S-methyl-L-methionine [extracellular space] <=> S-methyl-L-methionine [periplasm]
   Genes: ADJIJLNK_00238 or ADJIJLNK_00977 or ADJIJLNK_01375 or ADJIJLNK_02213

161. iron (III) transport via diffusion (extracellular to periplasm)
   iron(3+) [extracellular space] <=> iron(3+) [periplasm]
   Genes: ADJIJLNK_00238 or ADJIJLNK_00977 or ADJIJLNK_01375 or ADJIJLNK_02213

162. magnesium (Mg+2) transport via diffusion (extracellular to periplasm)
   magnesium(2+) [extracellular space] <=> magnesium(2+) [periplasm]
   Genes: ADJIJLNK_00238 or ADJIJLNK_00977 or ADJIJLNK_01375 or ADJIJLNK_02213

163. zinc (Zn+2) transport via diffusion (extracellular to periplasm)
   zinc(2+) [extracellular space] <=> zinc(2+) [periplasm]
   Genes: ADJIJLNK_00238 or ADJIJLNK_00977 or ADJIJLNK_01375 or ADJIJLNK_02213

164. cadmium (Cd+2) transport via diffusion (extracellular to periplasm)
   cadmium(2+) [extracellular space] <=> cadmium(2+) [periplasm]
   Genes: ADJIJLNK_00238 or ADJIJLNK_00977 or ADJIJLNK_01375 or ADJIJLNK_02213

165. CO2 transport via diffusion (extracellular to periplasm)
   CO2 [extracellular space] <=> CO2 [periplasm]
   Genes: ADJIJLNK_00238 or ADJIJLNK_00977 or ADJIJLNK_01375 or ADJIJLNK_02213

166. L-carnitine transport via diffusion (extracellular to periplasm)
   (R)-carnitine [extracellular space] <=> (R)-carnitine [periplasm]
   Genes: ADJIJLNK_00238 or ADJIJLNK_00977 or ADJIJLNK_01375 or ADJIJLNK_02213

167. cobalt (Co+2) transport via diffusion (extracellular to periplasm)
   cobalt(2+) [extracellular space] <=> cobalt(2+) [periplasm]
   Genes: ADJIJLNK_00238 or ADJIJLNK_00977 or ADJIJLNK_01375 or ADJIJLNK_02213

168. deoxyinosine transport via diffusion (extracellular to periplasm)
   2'-deoxyinosine [extracellular space] <=> 2'-deoxyinosine [periplasm]
   Genes: ADJIJLNK_00238 or ADJIJLNK_00977 or ADJIJLNK_01375 or ADJIJLNK_02213

169. dIMP transport via diffusion (extracellular to periplasm)
   2'-deoxyinosine 5'-phosphate(2-) [extracellular space] <=> 2'-deoxyinosine 5'-phosphate(2-) [periplasm]
   Genes: ADJIJLNK_00238 or ADJIJLNK_00977 or ADJIJLNK_01375 or ADJIJLNK_02213

170. Dimethyl sulfide transport via diffusion (extracellular to periplasm)
   dimethyl sulfide [extracellular space] <=> dimethyl sulfide [periplasm]
   Genes: ADJIJLNK_00238 or ADJIJLNK_00977 or ADJIJLNK_01375 or ADJIJLNK_02213

171. cytosine transport via diffusion (extracellular to periplasm)
   cytosine [extracellular space] <=> cytosine [periplasm]
   Genes: ADJIJLNK_00238 or ADJIJLNK_00977 or ADJIJLNK_01375 or ADJIJLNK_02213

172. Cyanate transport via diffusion (extracellular to periplasm)
   cyanate [extracellular space] <=> cyanate [periplasm]
   Genes: ADJIJLNK_02213 or ADJIJLNK_00238 or ADJIJLNK_00977 or ADJIJLNK_01375

173. mercury (Hg+2) transport via diffusion (extracellular to periplasm)
   mercury(2+) [extracellular space] <=> mercury(2+) [periplasm]
   Genes: ADJIJLNK_00238 or ADJIJLNK_00977 or ADJIJLNK_01375 or ADJIJLNK_02213

174. xanthosine transport via diffusion (extracellular to periplasm)
   xanthosine [extracellular space] <=> xanthosine [periplasm]
   Genes: ADJIJLNK_00238 or ADJIJLNK_00977 or ADJIJLNK_01375 or ADJIJLNK_02213

175. L-cysteine transport via diffusion (extracellular to periplasm)
   L-cysteine zwitterion [extracellular space] <=> L-cysteine zwitterion [periplasm]
   Genes: ADJIJLNK_00238 or ADJIJLNK_00977 or ADJIJLNK_01375 or ADJIJLNK_02213

176. cytidine transport via diffusion (extracellular to periplasm)
   cytidine [extracellular space] <=> cytidine [periplasm]
   Genes: ADJIJLNK_00238 or ADJIJLNK_00977 or ADJIJLNK_01375 or ADJIJLNK_02213

177. Dihydroxyacetone transport via diffusion (extracellular to periplasm)
   dihydroxyacetone [extracellular space] <=> dihydroxyacetone [periplasm]
   Genes: ADJIJLNK_00238 or ADJIJLNK_00977 or ADJIJLNK_01375 or ADJIJLNK_02213

178. ethanol transport via diffusion (extracellular to periplasm)
   ethanol [extracellular space] <=> ethanol [periplasm]
   Genes: ADJIJLNK_00238 or ADJIJLNK_00977 or ADJIJLNK_01375 or ADJIJLNK_02213

179. Decanoate transport via diffusion (extracellular to periplasm)
   decanoate [extracellular space] <=> decanoate [periplasm]
   Genes: ADJIJLNK_00238 or ADJIJLNK_00977 or ADJIJLNK_01375 or ADJIJLNK_02213

180. acetoacetate transport via diffusion (extracellular to periplasm)
   acetoacetate [extracellular space] <=> acetoacetate [periplasm]
   Genes: ADJIJLNK_00238 or ADJIJLNK_00977 or ADJIJLNK_01375 or ADJIJLNK_02213

181. deoxyguanosine transport via diffusion (extracellular to periplasm)
   2'-deoxyguanosine [extracellular space] <=> 2'-deoxyguanosine [periplasm]
   Genes: ADJIJLNK_00238 or ADJIJLNK_00977 or ADJIJLNK_01375 or ADJIJLNK_02213

182. h2s transport via diffusion (extracellular to periplasm)
   hydrogen sulfide [extracellular space] <=> hydrogen sulfide [periplasm]
   Genes: ADJIJLNK_01375 or ADJIJLNK_02213 or ADJIJLNK_00238 or ADJIJLNK_00977

183. tyramine transport via diffusion (extracellular to periplasm)
   tyraminium [extracellular space] <=> tyraminium [periplasm]
   Genes: ADJIJLNK_00238 or ADJIJLNK_00977 or ADJIJLNK_01375 or ADJIJLNK_02213

184. CMP transport via diffusion (extracellular to periplasm)
   cytidine 5'-monophosphate(2-) [extracellular space] <=> cytidine 5'-monophosphate(2-) [periplasm]
   Genes: ADJIJLNK_00238 or ADJIJLNK_00977 or ADJIJLNK_01375 or ADJIJLNK_02213

185. dUMP transport via diffusion (extracellular to periplasm)
   dUMP(2-) [extracellular space] <=> dUMP(2-) [periplasm]
   Genes: ADJIJLNK_00238 or ADJIJLNK_00977 or ADJIJLNK_01375 or ADJIJLNK_02213

186. XMP transport via diffusion (extracellular to periplasm)
   5'-xanthylate(2-) [extracellular space] <=> 5'-xanthylate(2-) [periplasm]
   Genes: ADJIJLNK_00238 or ADJIJLNK_00977 or ADJIJLNK_01375 or ADJIJLNK_02213

187. formaldehyde transport via diffusion (extracellular to periplasm)
   formaldehyde [extracellular space] <=> formaldehyde [periplasm]
   Genes: ADJIJLNK_00238 or ADJIJLNK_00977 or ADJIJLNK_01375 or ADJIJLNK_02213

188. copper (Cu+2) transport via diffusion (extracellular to periplasm)
   copper(2+) [extracellular space] <=> copper(2+) [periplasm]
   Genes: ADJIJLNK_01375 or ADJIJLNK_02213 or ADJIJLNK_00238 or ADJIJLNK_00977

189. chloride (Cl-1) transport via diffusion (extracellular to periplasm)
   chloride [extracellular space] <=> chloride [periplasm]
   Genes: ADJIJLNK_00238 or ADJIJLNK_00977 or ADJIJLNK_01375 or ADJIJLNK_02213

190. D-cysteine transport via diffusion (extracellular to periplasm)
   D-cysteine zwitterion [extracellular space] <=> D-cysteine zwitterion [periplasm]
   Genes: ADJIJLNK_00238 or ADJIJLNK_00977 or ADJIJLNK_01375 or ADJIJLNK_02213

191. GMP transport via diffusion (extracellular to periplasm)
   guanosine 5'-monophosphate(2-) [extracellular space] <=> guanosine 5'-monophosphate(2-) [periplasm]
   Genes: ADJIJLNK_02213 or ADJIJLNK_00238 or ADJIJLNK_00977 or ADJIJLNK_01375

192. IMP transport via diffusion (extracellular to periplasm)
   IMP(2-) [extracellular space] <=> IMP(2-) [periplasm]
   Genes: ADJIJLNK_00238 or ADJIJLNK_00977 or ADJIJLNK_01375 or ADJIJLNK_02213

193. glycero-3-phospho-1-inositol transport via diffusion (extracellular to periplasm)
   1-(sn-glycero-3-O-phosphonato)-1D-myo-inositol [extracellular space] <=> 1-(sn-glycero-3-O-phosphonato)-1D-myo-inositol [periplasm]
   Genes: ADJIJLNK_00238 or ADJIJLNK_00977 or ADJIJLNK_01375 or ADJIJLNK_02213

194. glycerophoglycerol transport via diffusion (extracellular to periplasm)
   sn-glycero-3-phosphoglycerol(1-) [extracellular space] <=> sn-glycero-3-phosphoglycerol(1-) [periplasm]
   Genes: ADJIJLNK_00238 or ADJIJLNK_00977 or ADJIJLNK_01375 or ADJIJLNK_02213

195. glycero-3-phosphoethanolamine transport via diffusion (extracellular to periplasm)
   glycerophosphatidylethanolamine [extracellular space] <=> glycerophosphatidylethanolamine [periplasm]
   Genes: ADJIJLNK_00977 or ADJIJLNK_01375 or ADJIJLNK_02213 or ADJIJLNK_00238

196. glycero-3-phosphocholine transport via diffusion (extracellular to periplasm)
   choline alfoscerate [extracellular space] <=> choline alfoscerate [periplasm]
   Genes: ADJIJLNK_00238 or ADJIJLNK_00977 or ADJIJLNK_01375 or ADJIJLNK_02213

197. UMP transport via diffusion (extracellular to periplasm)
   uridine 5'-monophosphate(2-) [extracellular space] <=> uridine 5'-monophosphate(2-) [periplasm]
   Genes: ADJIJLNK_00977 or ADJIJLNK_01375 or ADJIJLNK_02213 or ADJIJLNK_00238

198. D-glucose 1-phosphate transport via diffusion
   D-glucopyranose 1-phosphate(2-) [extracellular space] <=> D-glucopyranose 1-phosphate(2-) [periplasm]
   Genes: ADJIJLNK_00238 or ADJIJLNK_00977 or ADJIJLNK_01375 or ADJIJLNK_02213

199. shikimate transport via diffusion (extracellular to periplasm)
   shikimate [extracellular space] <=> shikimate [periplasm]
   Genes: ADJIJLNK_00238 or ADJIJLNK_00977 or ADJIJLNK_01375 or ADJIJLNK_02213

200. Manganese (Mn+2) transport via diffusion (extracellular to periplasm)
   manganese(2+) [extracellular space] <=> manganese(2+) [periplasm]
   Genes: ADJIJLNK_00238 or ADJIJLNK_00977 or ADJIJLNK_01375 or ADJIJLNK_02213

201. D-galactose 1-phosphate transport via diffusion (extracellular to periplasm)
   alpha-D-galactose 1-phosphate(2-) [extracellular space] <=> alpha-D-galactose 1-phosphate(2-) [periplasm]
   Genes: ADJIJLNK_00238 or ADJIJLNK_00977 or ADJIJLNK_01375 or ADJIJLNK_02213

202. superoxide anion transport via diffusion (extracellular to periplasm)
   superoxide [extracellular space] <=> superoxide [periplasm]
   Genes: ADJIJLNK_01375 or ADJIJLNK_02213 or ADJIJLNK_00238 or ADJIJLNK_00977

203. L-homoserine transport via diffusion (extracellular to periplasm)
   L-homoserine [extracellular space] <=> L-homoserine [periplasm]
   Genes: ADJIJLNK_00238 or ADJIJLNK_00977 or ADJIJLNK_01375 or ADJIJLNK_02213

204. SO2 transport via diffusion (extracellular to periplasm)
   sulfur dioxide [extracellular space] <=> sulfur dioxide [periplasm]
   Genes: ADJIJLNK_00238 or ADJIJLNK_00977 or ADJIJLNK_01375 or ADJIJLNK_02213

205. dAMP transport via diffusion (extracellular to periplasm)
   2'-deoxyadenosine 5'-monophosphate(2-) [extracellular space] <=> 2'-deoxyadenosine 5'-monophosphate(2-) [periplasm]
   Genes: ADJIJLNK_00238 or ADJIJLNK_00977 or ADJIJLNK_01375 or ADJIJLNK_02213

206. dCMP transport via diffusion (extracellular to periplasm)
   2'-deoxycytosine 5'-monophosphate(2-) [extracellular space] <=> 2'-deoxycytosine 5'-monophosphate(2-) [periplasm]
   Genes: ADJIJLNK_00238 or ADJIJLNK_00977 or ADJIJLNK_01375 or ADJIJLNK_02213

207. dGMP transport via diffusion (extracellular to periplasm)
   2'-deoxyguanosine 5'-monophosphate(2-) [extracellular space] <=> 2'-deoxyguanosine 5'-monophosphate(2-) [periplasm]
   Genes: ADJIJLNK_00238 or ADJIJLNK_00977 or ADJIJLNK_01375 or ADJIJLNK_02213

208. dTMP transport via diffusion (extracellular to periplasm)
   dTMP(2-) [extracellular space] <=> dTMP(2-) [periplasm]
   Genes: ADJIJLNK_00238 or ADJIJLNK_00977 or ADJIJLNK_01375 or ADJIJLNK_02213

209. O-Acetyl-L-serine transport via diffusion (extracellular to periplasm)
   O-acetyl-L-serine [extracellular space] <=> O-acetyl-L-serine [periplasm]
   Genes: ADJIJLNK_01375 or ADJIJLNK_02213 or ADJIJLNK_00238 or ADJIJLNK_00977

210. D-alanyl-D-alanine (DalaDala) transport via diffusion (extracellular to periplasm)
   D-alanyl-D-alanine zwitterion [extracellular space] <=> D-alanyl-D-alanine zwitterion [periplasm]
   Genes: ADJIJLNK_00238 or ADJIJLNK_00977 or ADJIJLNK_01375 or ADJIJLNK_02213

211. Malate transport via diffusion (extracellular to periplasm)
   (S)-malate(2-) [extracellular space] <=> (S)-malate(2-) [periplasm]
   Genes: ADJIJLNK_00238 or ADJIJLNK_00977 or ADJIJLNK_01375 or ADJIJLNK_02213

212. nitrate transport via diffusion (extracellular to periplasm)
   nitrate [extracellular space] <=> nitrate [periplasm]
   Genes: ADJIJLNK_01375 or ADJIJLNK_00238 or ADJIJLNK_00977 or ADJIJLNK_02213

213. ribose transport via diffusion (extracellular to periplasm)
   D-ribofuranose [extracellular space] <=> D-ribofuranose [periplasm]
   Genes: ADJIJLNK_00238 or ADJIJLNK_00977 or ADJIJLNK_01375 or ADJIJLNK_02213

214. Thiamine transport via diffusion (extracellular to periplasm)
   thiamine(1+) [extracellular space] <=> thiamine(1+) [periplasm]
   Genes: ADJIJLNK_00238 or ADJIJLNK_00977 or ADJIJLNK_01375 or ADJIJLNK_02213

215. L-xylulose transport via diffusion (extracellular to periplasm)
   L-xylulose [extracellular space] <=> L-xylulose [periplasm]
   Genes: ADJIJLNK_00238 or ADJIJLNK_00977 or ADJIJLNK_01375 or ADJIJLNK_02213

216. Allose transport via diffusion (extracellular to periplasm)
   aldehydo-D-allose [extracellular space] <=> aldehydo-D-allose [periplasm]
   Genes: ADJIJLNK_00977 or ADJIJLNK_00238 or ADJIJLNK_01375 or ADJIJLNK_02213

217. dihydroxyphenylacetaldehyde transport via diffusion (extracellular to periplasm)
   3,4-dihydroxyphenylacetaldehyde [extracellular space] <=> 3,4-dihydroxyphenylacetaldehyde [periplasm]
   Genes: ADJIJLNK_00238 or ADJIJLNK_00977 or ADJIJLNK_01375 or ADJIJLNK_02213

218. L-proline transport via diffusion (extracellular to periplasm)
   L-proline [extracellular space] <=> L-proline [periplasm]
   Genes: ADJIJLNK_01375 or ADJIJLNK_02213 or ADJIJLNK_00238 or ADJIJLNK_00977

219. guanosine transport via diffusion (extracellular to periplasm)
   guanosine [extracellular space] <=> guanosine [periplasm]
   Genes: ADJIJLNK_00238 or ADJIJLNK_00977 or ADJIJLNK_01375 or ADJIJLNK_02213

220. D-sorbitol transport via diffusion (extracellular to periplasm)
   D-glucitol [extracellular space] <=> D-glucitol [periplasm]
   Genes: ADJIJLNK_00238 or ADJIJLNK_00977 or ADJIJLNK_01375 or ADJIJLNK_02213

221. formate transport via diffusion (extracellular to periplasm)
   formate [extracellular space] <=> formate [periplasm]
   Genes: ADJIJLNK_00238 or ADJIJLNK_00977 or ADJIJLNK_01375 or ADJIJLNK_02213

222. alpha-ketoglutarate transport via diffusion (extracellular to periplasm)
   2-oxoglutarate(2-) [extracellular space] <=> 2-oxoglutarate(2-) [periplasm]
   Genes: ADJIJLNK_00238 or ADJIJLNK_00977 or ADJIJLNK_01375 or ADJIJLNK_02213

223. allantoin transport via diffusion (extracellular to periplasm)
   1-(5-hydroxy-2-oxo-2,3-dihydroimidazol-4-yl)urea [extracellular space] <=> 1-(5-hydroxy-2-oxo-2,3-dihydroimidazol-4-yl)urea [periplasm]
   Genes: ADJIJLNK_00238 or ADJIJLNK_00977 or ADJIJLNK_01375 or ADJIJLNK_02213

224. L-asparagine transport via diffusion (extracellular to periplasm)
   L-asparagine [extracellular space] <=> L-asparagine [periplasm]
   Genes: ADJIJLNK_00238 or ADJIJLNK_00977 or ADJIJLNK_01375 or ADJIJLNK_02213

225. propanal transport via diffusion (extracellular to periplasm)
   propanal [extracellular space] <=> propanal [periplasm]
   Genes: ADJIJLNK_00238 or ADJIJLNK_00977 or ADJIJLNK_01375 or ADJIJLNK_02213

226. calcium (Ca+2) transport via diffusion (extracellular to periplasm), EC 3.6.3.8
   calcium(2+) [extracellular space] <=> calcium(2+) [periplasm]
   Genes: ADJIJLNK_00238 or ADJIJLNK_00977 or ADJIJLNK_01375 or ADJIJLNK_02213

227. copper (Cu+1) transport via diffusion (extracellular to periplasm)
   copper(1+) [extracellular space] <=> copper(1+) [periplasm]
   Genes: ADJIJLNK_00238 or ADJIJLNK_00977 or ADJIJLNK_01375 or ADJIJLNK_02213

228. (R)-Propane-1,2-diol transport via diffusion (extracellular to periplasm)
   (R)-propane-1,2-diol [extracellular space] <=> (R)-propane-1,2-diol [periplasm]
   Genes: ADJIJLNK_00238 or ADJIJLNK_00977 or ADJIJLNK_01375 or ADJIJLNK_02213

229. L-Prolinylglycine transport via diffusion (extracellular to periplasm)
   L-prolinylglycine zwitterion [extracellular space] <=> L-prolinylglycine zwitterion [periplasm]
   Genes: ADJIJLNK_00238 or ADJIJLNK_00977 or ADJIJLNK_01375 or ADJIJLNK_02213

230. fructose 6-phosphate transport via diffusion (extracellular to periplasm)
   beta-D-fructofuranose 6-phosphate(2-) [extracellular space] <=> beta-D-fructofuranose 6-phosphate(2-) [periplasm]
   Genes: ADJIJLNK_00238 or ADJIJLNK_00977 or ADJIJLNK_01375 or ADJIJLNK_02213

231. D-glucosamine 6-phosphate transport via diffusion (extracellular to periplasm)
   alpha-D-glucosamine 6-phosphate(1-) [extracellular space] <=> alpha-D-glucosamine 6-phosphate(1-) [periplasm]
   Genes: ADJIJLNK_00238 or ADJIJLNK_00977 or ADJIJLNK_01375 or ADJIJLNK_02213

232. L-Cysteinylglycine transport via diffusion (extracellular to periplasm)
   L-cysteinylglycine zwitterion [extracellular space] <=> L-cysteinylglycine zwitterion [periplasm]
   Genes: ADJIJLNK_00238 or ADJIJLNK_00977 or ADJIJLNK_01375 or ADJIJLNK_02213

233. glutathione (ox) transport via diffusion (extracellular to periplasm)
   glutathione disulfide(2-) [extracellular space] <=> glutathione disulfide(2-) [periplasm]
   Genes: ADJIJLNK_00238 or ADJIJLNK_00977 or ADJIJLNK_01375 or ADJIJLNK_02213

234. glutathione transport via diffusion (extracellular to periplasm)
   glutathionate(1-) [extracellular space] <=> glutathionate(1-) [periplasm]
   Genes: ADJIJLNK_00238 or ADJIJLNK_00977 or ADJIJLNK_01375 or ADJIJLNK_02213

235. L-galactonate transport via diffusion (extracellular to periplasm)
   L-galactonate [extracellular space] <=> L-galactonate [periplasm]
   Genes: ADJIJLNK_02213 or ADJIJLNK_01375 or ADJIJLNK_00977 or ADJIJLNK_00238

236. D-Malate transport via diffusion (extracellular to periplasm)
   (R)-malate(2-) [extracellular space] <=> (R)-malate(2-) [periplasm]
   Genes: ADJIJLNK_01375 or ADJIJLNK_02213 or ADJIJLNK_00238 or ADJIJLNK_00977

237. Orotate transport via diffusion (extracellular to periplasm)
   orotate [extracellular space] <=> orotate [periplasm]
   Genes: ADJIJLNK_01375 or ADJIJLNK_00977 or ADJIJLNK_02213 or ADJIJLNK_00238

238. 5-Dehydro-D-gluconate transport via diffusion (extracellular to periplasm)
   5-dehydro-D-gluconate [extracellular space] <=> 5-dehydro-D-gluconate [periplasm]
   Genes: ADJIJLNK_01375 or ADJIJLNK_00238 or ADJIJLNK_00977 or ADJIJLNK_02213

239. tungstate transport via diffusion (extracellular to periplasm)
   tungstate [extracellular space] <=> tungstate [periplasm]
   Genes: ADJIJLNK_00977 or ADJIJLNK_02213 or ADJIJLNK_01375 or ADJIJLNK_00238

240. 5-Methylthio-D-ribose transport via proton diffusion (extracellular to periplasm)
   S-methyl-5-thio-D-ribofuranose [extracellular space] <=> S-methyl-5-thio-D-ribofuranose [periplasm]
   Genes: ADJIJLNK_01375 or ADJIJLNK_00977 or ADJIJLNK_02213 or ADJIJLNK_00238

241. propionate transport via diffusion
   propionate [extracellular space] <=> propionate [periplasm]
   Genes: ADJIJLNK_00238 or ADJIJLNK_01375 or ADJIJLNK_00977 or ADJIJLNK_02213

242. psicoselysine transporter via diffusion (extracellular)
   psicosyllysine(1+) [extracellular space] <=> psicosyllysine(1+) [periplasm]
   Genes: ADJIJLNK_00977 or ADJIJLNK_02213 or ADJIJLNK_01375 or ADJIJLNK_00238

243. thymine transport via diffusion (extracellular to periplasm)
   thymine [extracellular space] <=> thymine [periplasm]
   Genes: ADJIJLNK_00238 or ADJIJLNK_01375 or ADJIJLNK_02213 or ADJIJLNK_00977

244. L-alanyl-D-glutamate transport via diffusion (extracellular to periplasm)
   L-alanyl-D-glutamate(1-) [extracellular space] <=> L-alanyl-D-glutamate(1-) [periplasm]
   Genes: ADJIJLNK_02213 or ADJIJLNK_01375 or ADJIJLNK_00238 or ADJIJLNK_00977

245. 3-hydroxypropionate transport via diffusion (extracellular to periplasm)
   3-hydroxypropionate [extracellular space] <=> 3-hydroxypropionate [periplasm]
   Genes: ADJIJLNK_01375 or ADJIJLNK_00977 or ADJIJLNK_02213 or ADJIJLNK_00238

246. Minocycline transport via diffusion (extracellular to periplasm)
   minocycline zwitterion [extracellular space] <=> minocycline zwitterion [periplasm]
   Genes: ADJIJLNK_01375 or ADJIJLNK_00238 or ADJIJLNK_00977 or ADJIJLNK_02213

247. Doxorubicin transport via diffusion (extracellular to periplasm)
   doxorubicin [extracellular space] <=> doxorubicin [periplasm]
   Genes: ADJIJLNK_00977 or ADJIJLNK_02213 or ADJIJLNK_01375 or ADJIJLNK_00238

248. selenate transport via diffusion (extracellular to periplasm)
   selenate [extracellular space] <=> selenate [periplasm]
   Genes: ADJIJLNK_01375 or ADJIJLNK_00977 or ADJIJLNK_02213 or ADJIJLNK_00238

249. Methanol transport via diffusion (extracellular to periplasm)
   methanol [extracellular space] <=> methanol [periplasm]
   Genes: ADJIJLNK_00977 or ADJIJLNK_01375 or ADJIJLNK_02213 or ADJIJLNK_00238

250. Tetracycline transport via diffusion (extracellular to periplasm)
   tetracycline zwitterion [extracellular space] <=> tetracycline zwitterion [periplasm]
   Genes: ADJIJLNK_00977 or ADJIJLNK_00238 or ADJIJLNK_01375 or ADJIJLNK_02213

251. Chloramphenicol transport via diffusion (extracellular to periplasm)
   chloramphenicol [extracellular space] <=> chloramphenicol [periplasm]
   Genes: ADJIJLNK_02213 or ADJIJLNK_00977 or ADJIJLNK_01375 or ADJIJLNK_00238

252. L-alanyl-L-glutamate transport via diffusion (extracellular to periplasm)
   L-alanyl-L-glutamate(1-) [extracellular space] <=> L-alanyl-L-glutamate(1-) [periplasm]
   Genes: ADJIJLNK_01375 or ADJIJLNK_00238 or ADJIJLNK_00977 or ADJIJLNK_02213

253. selenite transport via diffusion (extracellular to periplasm)
   selenite(2-) [extracellular space] <=> selenite(2-) [periplasm]
   Genes: ADJIJLNK_01375 or ADJIJLNK_00977 or ADJIJLNK_02213 or ADJIJLNK_00238

254. D-tartrate transport via diffusion (extracellular to periplasm)
   D-tartrate(2-) [extracellular space] <=> D-tartrate(2-) [periplasm]
   Genes: ADJIJLNK_01375 or ADJIJLNK_02213 or ADJIJLNK_00238 or ADJIJLNK_00977

255. Biotin transport via diffusion (extracellular to periplasm)
   biotinate [extracellular space] <=> biotinate [periplasm]
   Genes: ADJIJLNK_02213 or ADJIJLNK_01375 or ADJIJLNK_00238 or ADJIJLNK_00977

256. arbutin transport via diffusion (extracellular to periplasm)
   hydroquinone O-beta-D-glucopyranoside [extracellular space] => hydroquinone O-beta-D-glucopyranoside [periplasm]
   Genes: ADJIJLNK_02213 or ADJIJLNK_00977 or ADJIJLNK_01375 or ADJIJLNK_00238

257. pyridoxal transport via diffusion (extracellular)
   pyridoxal [extracellular space] <=> pyridoxal [periplasm]
   Genes: ADJIJLNK_02213 or ADJIJLNK_00977 or ADJIJLNK_01375 or ADJIJLNK_00238

258. pyridoxine transport via diffusion (extracellular)
   pyridoxine [extracellular space] <=> pyridoxine [periplasm]
   Genes: ADJIJLNK_02213 or ADJIJLNK_00977 or ADJIJLNK_01375 or ADJIJLNK_00238

259. D-xylonate transport via diffusion (extracellular)
   D-xylonate [extracellular space] <=> D-xylonate [periplasm]
   Genes: ADJIJLNK_01375 or ADJIJLNK_00977 or ADJIJLNK_02213

260. pyridoxamine transport via diffusion (extracellular)
   pyridoxaminium(1+) [extracellular space] <=> pyridoxaminium(1+) [periplasm]
   Genes: ADJIJLNK_02213 or ADJIJLNK_00977 or ADJIJLNK_01375 or ADJIJLNK_00238

261. Pseudouridine transport via diffusion (extracellular to periplasm)
   pseudouridine [extracellular space] <=> pseudouridine [periplasm]
   Genes: ADJIJLNK_00977 or ADJIJLNK_01375 or ADJIJLNK_02213 or ADJIJLNK_00238

262. chitobiose transport via diffusion (extracellular to periplasm)
   N,N'-diacetylchitobiose [extracellular space] <=> N,N'-diacetylchitobiose [periplasm]
   Genes: ADJIJLNK_02213 or ADJIJLNK_00977 or ADJIJLNK_01375 or ADJIJLNK_00238 or ADJIJLNK_00671

263. D-carnitine transport via diffusion (extracellular to periplasm)
   (S)-carnitine [extracellular space] <=> (S)-carnitine [periplasm]
   Genes: ADJIJLNK_01375 or ADJIJLNK_02213 or ADJIJLNK_00238 or ADJIJLNK_00977

264. Cellobiose transport via diffusion (extracellular to periplasm)
   cellobiose [extracellular space] <=> cellobiose [periplasm]
   Genes: ADJIJLNK_00238 or ADJIJLNK_01375 or ADJIJLNK_00977 or ADJIJLNK_02213

265. uric acid transport
   7H-purine-2,6,8-triol [extracellular space] <=> 7H-purine-2,6,8-triol [periplasm]
   Genes: ADJIJLNK_02213 or ADJIJLNK_00238 or ADJIJLNK_00977 or ADJIJLNK_01375

266. Fluoride transport via diffusion
   fluoride [periplasm] <=> fluoride [extracellular space]
   Genes: ADJIJLNK_00238 or ADJIJLNK_00977 or ADJIJLNK_02213 or ADJIJLNK_01375

267. L cystine transport via diffusion extracellular to periplasm
   L-cystine [extracellular space] <=> L-cystine [periplasm]
   Genes: ADJIJLNK_00977 or ADJIJLNK_00238 or ADJIJLNK_01375 or ADJIJLNK_02213

268. Quinate transport via diffusion (extracellular to periplasm)
   (-)-quinic acid [extracellular space] <=> (-)-quinic acid [periplasm]
   Genes: ADJIJLNK_02213 or ADJIJLNK_01375 or ADJIJLNK_00238 or ADJIJLNK_00977